One subsystem of B_wexlerae (DriesClose/Validation-PaRMMoSaHN), a genome-scale metabolic model of an organism or community that the file does not name: 9 reactions and 3 genes.

reaction | equation | compartment | EC | gene rule | PMID
L-Tryptophan:2-oxoglutarate aminotransferase | 2-Oxoglutarate + L-Tryptophan ⇌ L-Glutamate + Indolepyruvate | cytosol | 2.6.1.1, 2.6.1.57, 2.6.1.27 | KMAKEL_08250 | -
5-Hydroxy-L-tryptophan:2-oxoglutarate aminotransferase | 2-Oxoglutarate + 5-Hydroxy-L-tryptophan ⇌ L-Glutamate + 5-Hydroxyindolepyruvate | cytosol | 2.6.1.1, 2.6.1.57, 2.6.1.27 | KMAKEL_08250 | -
Indolelactate:NAD+ oxidoreductase | NAD + Indolelactate ⇌ H+ + NADH + Indolepyruvate | cytosol | 1.1.1.110, 1.1.1.222 | KMAKEL_00295 | -
Phenyllactate:NAD+ oxidoreductase | NAD + PLCT ⇌ H+ + NADH + Phenylpyruvate | cytosol | 1.1.1.110, 1.1.1.222 | KMAKEL_00295 or KMAKEL_08630 | -
Phenyllactate:NADP+ oxidoreductase | NADP + PLCT ⇌ H+ + NADPH + Phenylpyruvate | cytosol | 1.1.1.110, 1.1.1.222 | KMAKEL_00295 or KMAKEL_08630 | -
4-hydroxyphenyllactate:NAD+ oxidoreductase | NAD + HPL ⇌ H+ + NADH + p-hydroxyphenylpyruvate | cytosol | 1.1.1.110, 1.1.1.222 | KMAKEL_00295 or KMAKEL_08630 | -
(R)-3-(4-hydroxyphenyl)lactate:NAD+ 2-oxidoreductase | NAD + (R)-3-(4-Hydroxyphenyl)lactate ⇌ H+ + NADH + p-hydroxyphenylpyruvate | cytosol | 1.1.1.110, 1.1.1.222 | KMAKEL_00295 | -
4-Hydroxyphenyllactate:NADP+ oxidoreductase | NADP + HPL ⇌ H+ + NADPH + p-hydroxyphenylpyruvate | cytosol | 1.1.1.110, 1.1.1.222 | KMAKEL_00295 or KMAKEL_08630 | -
(R)-3-(4-hydroxyphenyl)lactate:NADP+ 2-oxidoreductase | NADP + (R)-3-(4-Hydroxyphenyl)lactate ⇌ H+ + NADPH + p-hydroxyphenylpyruvate | cytosol | 1.1.1.110, 1.1.1.222 | KMAKEL_00295 | -

Subsystem: L-tryptophan degradation IV (via indole-3-lactate)